One subsystem of genome4 (anttonalberdi/metadeep), a genome-scale metabolic model of an organism or community that the file does not name: 10 reactions and 13 genes.
The model file names no subsystems; reactions are grouped by the subsystem or pathway that their identifiers have in BiGG, VMH, KEGG or MetaCyc, so a group may be only a fragment of its pathway.

1. L-lactate dehydrogenase
   (S)-lactate + NAD+ <=> pyruvate + NADH + H+  (cytosol)
   Genes: (NODE_50_length_135378_cov_16.205737_49) or (NODE_154_length_77502_cov_17.311219_11)

2. 2,3-bisphosphoglycerate-independent phosphoglycerate mutase
   2-phospho-D-glycerate <=> 3-phospho-D-glycerate  (cytosol)
   Genes: (NODE_14284_length_3129_cov_14.545869_3) or (NODE_112_length_94190_cov_16.593605_19)

3. phosphoglycerate kinase
   3-phospho-D-glycerate + ATP <=> 3-phospho-D-glyceroyl phosphate + ADP  (cytosol)
   Genes: NODE_112_length_94190_cov_16.593605_21

4. glyceraldehyde-3-phosphate dehydrogenase
   D-glyceraldehyde 3-phosphate + phosphate + NAD+ <=> H+ + 3-phospho-D-glyceroyl phosphate + NADH  (cytosol)
   Genes: NODE_112_length_94190_cov_16.593605_22

5. phosphoglycerate mutase
   2-phospho-D-glycerate <=> 3-phospho-D-glycerate  (cytosol)
   Genes: NODE_246_length_60926_cov_15.917793_65

6. enolase
   2-phospho-D-glycerate <=> phosphoenolpyruvate + H2O  (cytosol)
   Genes: NODE_112_length_94190_cov_16.593605_13

7. pyruvate kinase
   H+ + phosphoenolpyruvate + ADP => pyruvate + ATP  (cytosol)
   Genes: NODE_14_length_219794_cov_16.904578_39

8. 6-phosphofructokinase
   ATP + β-D-fructofuranose 6-phosphate <=> H+ + ADP + β-D-fructofuranose 1,6-bisphosphate  (cytosol)
   Genes: (NODE_518_length_37037_cov_18.935049_1) or (NODE_486_length_38313_cov_16.413378_33)

9. fructose-bisphosphate aldolase
   β-D-fructofuranose 1,6-bisphosphate <=> glycerone phosphate + D-glyceraldehyde 3-phosphate  (cytosol)
   Genes: NODE_14_length_219794_cov_16.904578_124

10. triose-phosphate isomerase
   D-glyceraldehyde 3-phosphate <=> glycerone phosphate  (cytosol)
   Genes: (NODE_112_length_94190_cov_16.593605_20) or (NODE_112_length_94190_cov_16.593605_21)

Genes: NODE_50_length_135378_cov_16.205737_49, NODE_154_length_77502_cov_17.311219_11, NODE_14_length_219794_cov_16.904578_39, NODE_112_length_94190_cov_16.593605_22, NODE_112_length_94190_cov_16.593605_21, NODE_112_length_94190_cov_16.593605_20, NODE_14284_length_3129_cov_14.545869_3, NODE_112_length_94190_cov_16.593605_19, NODE_112_length_94190_cov_16.593605_13, NODE_246_length_60926_cov_15.917793_65, NODE_518_length_37037_cov_18.935049_1, NODE_486_length_38313_cov_16.413378_33, NODE_14_length_219794_cov_16.904578_124

Subsystem: homolactic fermentation